One subsystem of NL_bin_10_pep (JianfengLiu1/Biohydrogen_GEMs_iMeta), a genome-scale metabolic model of an organism or community that the file does not name: 6 reactions and 10 genes.
The model file names no subsystems; reactions are grouped by the subsystem or pathway that their identifiers have in BiGG, VMH, KEGG or MetaCyc, so a group may be only a fragment of its pathway.

reaction | equation | compartment | EC | gene rule | PMID
2-Oxogluterate dehydrogenase | 2-Oxoglutarate + CoA + NAD+ → CO2 + NADH + Succinyl-CoA | cytosol | 1.2.1.52, 1.2.4.2, 1.8.1.4, 2.3.1.61 | NL_bin_10_GM000376 or NL_bin_10_GM001535 or (NL_bin_10_GM001176 and NL_bin_10_GM001177) or (NL_bin_10_GM001176 and NL_bin_10_GM001178) | -
Succinyl-CoA synthetase (ADP-forming) | ATP + CoA + Succinate ⇌ ADP + Phosphate + Succinyl-CoA | cytosol | 6.2.1.5 | NL_bin_10_GM000832 | -
Oxoglutarate dehydrogenase (dihydrolipoamide S-succinyltransferase) | CoA + S Succinyldihydrolipoamide → Dihydrolipoamide + Succinyl-CoA | cytosol | 2.3.1.61 | NL_bin_10_GM001176 | -
Fumarase | Fumarate + H2O ⇌ L-Malate | cytosol | 4.2.1.2 | NL_bin_10_GM001916 or NL_bin_10_GM001917 | -
MNXR84838 | 2-Oxoglutarate + CoA + 2 Oxidized ferredoxin → CO2 + 2 Reduced ferredoxin + H+ + Succinyl-CoA | cytosol | - | NL_bin_10_GM001178 or (NL_bin_10_GM001527 and NL_bin_10_GM001528) | -
2 oxoglutarate decarboxylase | 2-Oxoglutarate + H+ → CO2 + Succinic semialdehyde | cytosol | 4.1.1.71 | NL_bin_10_GM001178 | -

Subsystem: Citric Acid Cycle